Pathway: Folate biosynthesis - Vibrio coralliilyticus OCN014
KEGG pathway vct00790
Organism: Vibrio coralliilyticus OCN014 (Prokaryotes > Bacteria > other Gammaproteobacteria > Vibrio)
Derived from the reference map by orthology, which does not show that the pathway is active here.
Class: Metabolism > Metabolism of cofactors and vitamins

## Tetrahydrofolate biosynthesis, GTP => THF (module M00126, complete in this genome)
1) GTP => Formamidopyrimidine nucleoside triphosphate. GTP + H2O <=> Formamidopyrimidine nucleoside triphosphate (R00428, EC 3.5.4.16). Catalysed by GTP cyclohydrolase IA: folE (JV59_18770), folE (JV59_27995).
2) Formamidopyrimidine nucleoside triphosphate => 2,5-Diaminopyrimidine nucleoside triphosphate. Formamidopyrimidine nucleoside triphosphate + H2O <=> 2,5-Diaminopyrimidine nucleoside triphosphate + Formate (R05046, EC 3.5.4.16). Catalysed by GTP cyclohydrolase IA: folE.
3) 2,5-Diaminopyrimidine nucleoside triphosphate <=> 2,5-Diamino-6-(5'-triphosphoryl-3',4'-trihydroxy-2'-oxopentyl)-amino-4-oxopyrimidine (R05048, EC 3.5.4.16). Catalysed by GTP cyclohydrolase IA: folE.
4) 2,5-Diamino-6-(5'-triphosphoryl-3',4'-trihydroxy-2'-oxopentyl)-amino-4-oxopyrimidine => 7,8-Dihydroneopterin 3'-triphosphate. 7,8-Dihydroneopterin 3'-triphosphate + H2O <=> 2,5-Diamino-6-(5'-triphosphoryl-3',4'-trihydroxy-2'-oxopentyl)-amino-4-oxopyrimidine (R04639, EC 3.5.4.16). Catalysed by GTP cyclohydrolase IA: folE.
5) 7,8-Dihydroneopterin 3'-triphosphate => Dihydroneopterin phosphate. 7,8-Dihydroneopterin 3'-triphosphate + H2O <=> Dihydroneopterin phosphate + Diphosphate (R04638, EC 3.6.1.67). Catalysed by dihydroneopterin triphosphate diphosphatase: JV59_24640.
6) Dihydroneopterin phosphate => 7,8-Dihydroneopterin. Reaction R04621. No gene is listed for this step.
* Alternative to steps 5-6: 7,8-Dihydroneopterin 3'-triphosphate => 7,8-Dihydroneopterin. 7,8-Dihydroneopterin 3'-triphosphate + 3 H2O <=> 7,8-Dihydroneopterin + 3 Orthophosphate (R04620, EC 3.1.3.1). Catalysed by alkaline phosphatase: JV59_28240.
7) 7,8-Dihydroneopterin => 6-(Hydroxymethyl)-7,8-dihydropterin. 7,8-Dihydroneopterin <=> Glycolaldehyde + 6-(Hydroxymethyl)-7,8-dihydropterin (R03504, EC 4.1.2.25). Catalysed by 7,8-dihydroneopterin aldolase/epimerase/oxygenase: folB (JV59_26555).
8) 6-(Hydroxymethyl)-7,8-dihydropterin => 6-Hydroxymethyl-7,8-dihydropterin diphosphate. ATP + 6-(Hydroxymethyl)-7,8-dihydropterin <=> AMP + 6-Hydroxymethyl-7,8-dihydropterin diphosphate (R03503, EC 2.7.6.3). Catalysed by 2-amino-4-hydroxy-6-hydroxymethyldihydropteridine diphosphokinase: JV59_01320, JV59_01530, JV59_28005.
9) From the product of step 7: 6-(Hydroxymethyl)-7,8-dihydropterin => Dihydropteroate. 6-(Hydroxymethyl)-7,8-dihydropterin + 4-Aminobenzoate <=> Dihydropteroate + H2O (R03066, EC 2.5.1.15). Catalysed by dihydropteroate synthase: folP (JV59_01735).
10) From the product of step 8: 6-Hydroxymethyl-7,8-dihydropterin diphosphate => Dihydropteroate. 6-Hydroxymethyl-7,8-dihydropterin diphosphate + 4-Aminobenzoate <=> Diphosphate + Dihydropteroate (R03067, EC 2.5.1.15). Catalysed by dihydropteroate synthase: folP.
11) Dihydropteroate => Dihydrofolate. ATP + Dihydropteroate + L-Glutamate <=> ADP + Orthophosphate + Dihydrofolate (R02237, EC 6.3.2.12, 6.3.2.17). Catalysed by dihydrofolate synthase / folylpolyglutamate synthase: JV59_35070.
12) Dihydrofolate <=> Tetrahydrofolate. Tetrahydrofolate + NAD+ <=> Dihydrofolate + NADH + H+ (R00936, EC 1.5.1.3). Catalysed by dihydrofolate reductase: JV59_01185; dihydromonapterin reductase / dihydrofolate reductase: JV59_27990. Alternatively: Tetrahydrofolate + NADP+ <=> Dihydrofolate + NADPH + H+ (R00939, EC 1.5.1.3). Catalysed by dihydrofolate reductase: JV59_01185; dihydromonapterin reductase / dihydrofolate reductase: JV59_27990.

## Molybdenum cofactor biosynthesis, GTP => molybdenum cofactor (module M00880, complete in this genome)
1) GTP => (8S)-3',8-Cyclo-7,8-dihydroguanosine 5'-triphosphate. GTP + S-Adenosyl-L-methionine + Reduced acceptor <=> (8S)-3',8-Cyclo-7,8-dihydroguanosine 5'-triphosphate + 5'-Deoxyadenosine + L-Methionine + Acceptor (R09394, EC 4.1.99.22). Catalysed by GTP 3',8-cyclase: moaA (JV59_27885).
2) (8S)-3',8-Cyclo-7,8-dihydroguanosine 5'-triphosphate => Precursor Z. (8S)-3',8-Cyclo-7,8-dihydroguanosine 5'-triphosphate + H2O <=> Precursor Z + Diphosphate (R11372, EC 4.6.1.17). Catalysed by cyclic pyranopterin monophosphate synthase: moaC (JV59_27895).
3) Precursor Z => Molybdopterin. Precursor Z + 2 Thiocarboxy-[sulfur-carrier protein] <=> Molybdopterin + 2 Sulfur-carrier protein (R09395, EC 2.8.1.12). Catalysed by molybdopterin synthase catalytic subunit: JV59_27905.
4) Molybdopterin => Adenylated molybdopterin. ATP + Molybdopterin <=> Diphosphate + Adenylated molybdopterin (R09726, EC 2.7.7.75). Catalysed by molybdopterin adenylyltransferase: JV59_27890.
5) Adenylated molybdopterin => Molybdoenzyme molybdenum cofactor. Adenylated molybdopterin + Molybdate <=> Molybdoenzyme molybdenum cofactor + AMP + H2O (R09735, EC 2.10.1.1). Catalysed by molybdopterin molybdotransferase: JV59_18765, JV59_30820.

## PreQ1 biosynthesis, GTP => 7-Aminomethyl-7-deazaguanine (module M00988, partly present)
1) GTP => Formamidopyrimidine nucleoside triphosphate. Reaction R00428 (folE), as in step 1 of module M00126.
2) Formamidopyrimidine nucleoside triphosphate => 2,5-Diaminopyrimidine nucleoside triphosphate. Reaction R05046 (folE), as in step 2 of module M00126.
3) 2,5-Diaminopyrimidine nucleoside triphosphate => 2,5-Diamino-6-(5'-triphosphoryl-3',4'-trihydroxy-2'-oxopentyl)-amino-4-oxopyrimidine. Reaction R05048 (folE), as in step 3 of module M00126.
4) 2,5-Diamino-6-(5'-triphosphoryl-3',4'-trihydroxy-2'-oxopentyl)-amino-4-oxopyrimidine => 7,8-Dihydroneopterin 3'-triphosphate. Reaction R04639 (folE), as in step 4 of module M00126.
5) 7,8-Dihydroneopterin 3'-triphosphate => 6-Carboxy-5,6,7,8-tetrahydropterin. Reaction R09959. No gene is listed for this step.
6) 6-Carboxy-5,6,7,8-tetrahydropterin => 7-Carboxy-7-carbaguanine. 6-Carboxy-5,6,7,8-tetrahydropterin <=> 7-Carboxy-7-carbaguanine + Ammonia (R10002, EC 4.3.99.3). Catalysed by 7-carboxy-7-deazaguanine synthase: JV59_07555.
7) 7-Carboxy-7-carbaguanine => 7-Cyano-7-carbaguanine. 2 ATP + Ammonia + 7-Carboxy-7-carbaguanine <=> 2 AMP + 2 Diphosphate + 7-Cyano-7-carbaguanine (R09978, EC 6.3.4.20). Catalysed by 7-cyano-7-deazaguanine synthase: JV59_31825.
8) 7-Cyano-7-carbaguanine => 7-Aminomethyl-7-carbaguanine. 7-Aminomethyl-7-carbaguanine + 2 NADP+ <=> 7-Cyano-7-carbaguanine + 2 NADPH + 2 H+ (R07605, EC 1.7.1.13). Catalysed by 7-cyano-7-deazaguanine reductase: JV59_20970, queF (JV59_35375).

## Further reactions
* GTP => 2,5-Diamino-6-(5-phospho-D-ribosylamino)pyrimidin-4(3H)-one. GTP + 4 H2O <=> Formate + 2,5-Diamino-6-(5-phospho-D-ribosylamino)pyrimidin-4(3H)-one + 2 Orthophosphate (R00425, EC 3.5.4.25). Catalysed by GTP cyclohydrolase II: JV59_32970; 3,4-dihydroxy 2-butanone 4-phosphate synthase / GTP cyclohydrolase II: JV59_02410.
* 7,8-Dihydroneopterin 3'-triphosphate <=> 7,8-Dihydromonapterin 3'-triphosphate (R11082, EC 5.1.99.7). Catalysed by D-erythro-7,8-dihydroneopterin triphosphate epimerase: folX (JV59_28000).
* 7,8-Dihydroneopterin => 7,8-Dihydroxanthopterin. 7,8-Dihydroneopterin + Oxygen <=> 7,8-Dihydroxanthopterin + Formate + Glycolaldehyde (R11037, EC 1.13.11.81). Catalysed by 7,8-dihydroneopterin aldolase/epimerase/oxygenase: folB.
* 7,8-Dihydroneopterin <=> 7,8-Dihydromonapterin (R11073, EC 5.1.99.8). Catalysed by 7,8-dihydroneopterin aldolase/epimerase/oxygenase: folB.
* 7,8-Dihydromonapterin => 5,6,7,8-Tetrahydromonapterin. 5,6,7,8-Tetrahydromonapterin + NADP+ <=> 7,8-Dihydromonapterin + NADPH + H+ (R11019, EC 1.5.1.50). Catalysed by dihydromonapterin reductase / dihydrofolate reductase: JV59_27990.
* Dihydrofolate <=> Folate. Dihydrofolate + NAD+ <=> Folate + NADH + H+ (R02235, EC 1.5.1.3). Catalysed by dihydrofolate reductase: JV59_01185.
* Folate => Tetrahydrofolate. Tetrahydrofolate + 2 NAD+ <=> Folate + 2 NADH + 2 H+ (R00937, EC 1.5.1.3). Catalysed by dihydrofolate reductase: JV59_01185.
* Tetrahydrofolate <=> THF-L-glutamate. ATP + Tetrahydrofolate + L-Glutamate <=> ADP + Orthophosphate + THF-L-glutamate (R00942, EC 6.3.2.17). Catalysed by dihydrofolate synthase / folylpolyglutamate synthase: JV59_35070.
* Folate => Tetrahydrofolate. Tetrahydrofolate + 2 NADP+ <=> Folate + 2 NADPH + 2 H+ (R00940, EC 1.5.1.3). Catalysed by dihydrofolate reductase: JV59_01185.
* Dihydrofolate <=> Folate. Dihydrofolate + NADP+ <=> Folate + NADPH + H+ (R02236, EC 1.5.1.3). Catalysed by dihydrofolate reductase: JV59_01185.
* Tetrahydrobiopterin => 4a-Hydroxytetrahydrobiopterin. L-Phenylalanine + Tetrahydrobiopterin + Oxygen <=> L-Tyrosine + 4a-Hydroxytetrahydrobiopterin (R07211, EC 1.14.16.1). Catalysed by phenylalanine-4-hydroxylase: phhA (JV59_17840).
* 4a-Hydroxytetrahydrobiopterin => Dihydrobiopterin. 4a-Hydroxytetrahydrobiopterin <=> Dihydrobiopterin + H2O (R04734, EC 4.2.1.96). Catalysed by 4a-hydroxytetrahydrobiopterin dehydratase: JV59_17845.
* 7,8-Dihydrobiopterin => Tetrahydrobiopterin. Tetrahydrobiopterin + NADP+ <=> 7,8-Dihydrobiopterin + NADPH + H+ (R11765, EC 1.5.1.3). Catalysed by dihydrofolate reductase: JV59_01185.
* Molybdoenzyme molybdenum cofactor => Guanylyl molybdenum cofactor. Molybdoenzyme molybdenum cofactor + GTP <=> Guanylyl molybdenum cofactor + Diphosphate (R11581, EC 2.7.7.77). Catalysed by molybdenum cofactor guanylyltransferase: JV59_30825.
* Chorismate => 4-Amino-4-deoxychorismate. Chorismate + L-Glutamine <=> 4-Amino-4-deoxychorismate + L-Glutamate (R01716, EC 2.6.1.85). Catalysed by para-aminobenzoate synthetase component II: JV59_38020; para-aminobenzoate synthetase component I: pabB (JV59_33030).
* 4-Amino-4-deoxychorismate => 4-Aminobenzoate. 4-Amino-4-deoxychorismate <=> 4-Aminobenzoate + Pyruvate (R05553, EC 4.1.3.38). Catalysed by 4-amino-4-deoxychorismate lyase: JV59_34480.
* THF-polyglutamate <=> THF-polyglutamate. ATP + THF-polyglutamate(n) + L-Glutamate <=> ADP + Orthophosphate + THF-polyglutamate(n+1) (R04241, EC 6.3.2.17). Catalysed by dihydrofolate synthase / folylpolyglutamate synthase: JV59_35070.

## Compounds on the reference map, across all species
GTP; Tetrahydrofolate; 5-Phospho-alpha-D-ribose 1-diphosphate; 4-Hydroxybenzoate; Chorismate; Glycolaldehyde; Dihydrobiopterin; Tetrahydrobiopterin; Dihydrofolate; Folate; 4-Aminobenzoate; Sepiapterin; Dihydropteroate; 5,6,7,8-Tetrahydromethanopterin; 6-(Hydroxymethyl)-7,8-dihydropterin; 2,5-Diamino-6-(5-phospho-D-ribosylamino)pyrimidin-4(3H)-one; Pyrimidodiazepine; 7,8-Dihydrobiopterin; THF-polyglutamate; 6-Pyruvoyltetrahydropterin; 6-Lactoyl-5,6,7,8-tetrahydropterin; 6-Hydroxymethyl-7,8-dihydropterin diphosphate; 7,8-Dihydroneopterin; 7,8-Dihydroneopterin 3'-triphosphate; Formamidopyrimidine nucleoside triphosphate; 2,5-Diaminopyrimidine nucleoside triphosphate; Molybdopterin; Dihydroneopterin phosphate; Neopterin; 7,8-Dihydromethanopterin; 2,5-Diamino-6-(5'-triphosphoryl-3',4'-trihydroxy-2'-oxopentyl)-amino-4-oxopyrimidine; Biopterin; THF-L-glutamate; 4-Amino-4-deoxychorismate; 4a-Hydroxytetrahydrobiopterin; 7-Cyano-7-carbaguanine; 7-Aminomethyl-7-carbaguanine; Molybdoenzyme molybdenum cofactor; Precursor Z; Tetrahydrosarcinapterin; Adenylated molybdopterin; Guanylyl molybdenum cofactor; 6-Carboxy-5,6,7,8-tetrahydropterin; 7-Carboxy-7-carbaguanine; L-threo-Tetrahydrobiopterin; 4-(beta-D-Ribofuranosyl)aniline 5'-phosphate; N-[(7,8-Dihydropterin-6-yl)methyl]-4-(beta-D-ribofuranosyl)aniline 5'-phosphate; 7,8-Dihydroneopterin 2'-phosphate; 7,8-Dihydroneopterin 2',3'-cyclic phosphate; 5,6,7,8-Tetrahydromonapterin; 7,8-Dihydromonapterin; 7,8-Dihydroxanthopterin; 7,8-Dihydromonapterin 3'-triphosphate; 4-(beta-D-Ribofuranosyl)phenol 5'-phosphate; (8S)-3',8-Cyclo-7,8-dihydroguanosine 5'-triphosphate; Cytidylyl molybdenum cofactor; Thio-molybdenum cofactor; 6-(1'-Hydroxy-2'-oxopropyl)-tetrahydropterin

## Modules complete in this genome
* Tetrahydrofolate biosynthesis, GTP => THF (M00126)
* Molybdenum cofactor biosynthesis, GTP => molybdenum cofactor (M00880)

## Related pathways
* Purine metabolism; Benzoate degradation; Phenylalanine, tyrosine and tryptophan biosynthesis; One carbon pool by folate; Methane metabolism
